Path2Models BMID000000142369: Pyrimidine metabolism
Organism: Mycobacterium bovis BCG str. Korea 1168P
41 reactions and 41 genes.
The model assigns no subsystems; reactions are grouped by the KEGG pathway of their KEGG reaction, so a group may be only a fragment of its pathway. Arrows are two-way because the pipeline did not curate directions.

reaction | equation | compartment | EC | gene rule | PMID
ATP:UMP phosphotransferase | UDP + ADP <-> ATP + UMP(2-) | intracellular | 2.7.4.14, 2.7.4.22, 2.7.4.25, 2.7.4.4 | K60_029850 or K60_017990 | -
UMP:diphosphate phospho-alpha-D-ribosyltransferase | uracil + 5-phosphoribosyl diphosphate <-> diphosphate(3-) + UMP(2-) | intracellular | 2.4.2.9 | K60_014810 or K60_034390 | -
Orotidine-5'-phosphate:diphosphate phospho-alpha-D-ribosyl-transferase | orotate + 5-phosphoribosyl diphosphate <-> diphosphate(3-) + orotidine 5'-phosphate(3-) | intracellular | 2.4.2.10 | K60_004020 | -
orotidine-5'-phosphate carboxy-lyase (UMP-forming) | H(+) + orotidine 5'-phosphate(3-) <-> CO(2) + UMP(2-) | intracellular | 4.1.1.23 | K60_014870 | -
Uridine triphosphate pyrophosphohydrolase | H(+) + diphosphate(3-) + UMP(2-) <-> UTP (3-) + H2O | intracellular | 3.1.3.31, 3.1.4.1, 3.6.1.19, 3.6.1.23, 3.6.1.8, 3.6.1.9 | K60_010930 or K60_014400 | -
UTP:RNA uridylyltransferase | diphosphate(3-) + A 3'-phosphopolynucleotide <-> UTP (3-) + A 3'-phosphopolynucleotide | intracellular | 2.7.7.48, 2.7.7.52, 2.7.7.6 | K60_007110 or K60_007120 or K60_014930 or K60_035930 | -
polyribonucleotide:phosphate uridylyltransferase | UDP + A 3'-phosphopolynucleotide <-> A 3'-phosphopolynucleotide + phosphate | intracellular | 2.7.7.8 | K60_028800 | -
CTP:RNA cytidylyltransferase (DNA-directed) | A 3'-phosphopolynucleotide + CTP(3-) <-> diphosphate(3-) + A 3'-phosphopolynucleotide | intracellular | 2.7.7.48, 2.7.7.6 | K60_007110 or K60_007120 or K60_014930 or K60_035930 | -
polyribonucleotide:phosphate cytidylyltransferase | CDP + A 3'-phosphopolynucleotide <-> A 3'-phosphopolynucleotide + phosphate | intracellular | 2.7.7.8 | K60_028800 | -
Deoxycytidine triphosphate:DNA deoxynucleotidyltransferase (DNA-directed) | diphosphate(3-) + DNA <-> dCTP(3-) + DNA | intracellular | 2.7.7.7 | K60_000020 or K60_016470 or K60_017120 or K60_022730 or K60_025030 or K60_037770 or K60_038510 or K60_038610 | -
ATP:dCDP phosphotransferase | H(+) + ATP + dCDP <-> dCTP(3-) + ADP | intracellular | 2.7.4.6 | K60_025410 | -
dCTP aminohydrolase | H(+) + H2O + dCTP(3-) <-> NH4(+) + dUTP(3-) | intracellular | 3.5.4.13, 3.5.4.14 | K60_003420 | -
dUTP nucleotidohydrolase | H2O + dUTP(3-) <-> H(+) + diphosphate(3-) + dUMP | intracellular | 3.6.1.19, 3.6.1.23 | K60_027890 or K60_010930 or K60_014400 | -
5,10-methylenetetrahydrofolate,NADPH:dUMP C-methyltransferase | H(+) + (6R)-5,10-methylenetetrahydrofolate + dUMP + NADPH <-> dTMP + NADP(+) + (6S)-5,6,7,8-tetrahydrofolate | intracellular | 2.1.1.148 | K60_028480 | -
5,10-Methylenetetrahydrofolate:dUMP C-methyltransferase | (6R)-5,10-methylenetetrahydrofolate + dUMP <-> dTMP + dihydrofolate(2-) | intracellular | 2.1.1.45 | K60_028590 | -
ATP:dTMP phosphotransferase | dTDP + ADP <-> dTMP + ATP | intracellular | 2.7.4.12, 2.7.4.9 | K60_033760 | -
NADPH:oxidized-thioredoxin oxidoreductase | H(+) + thioredoxin disulfide + NADPH <-> thioredoxin + NADP(+) | intracellular | 1.6.4.5, 1.8.1.9 | K60_040600 | -
2'-Deoxyuridine 5'-diphosphate:oxidized-thioredoxin 2'-oxidoreductase | thioredoxin + UDP <-> thioredoxin disulfide + H2O + dUDP | intracellular | 1.17.4.1 | K60_002540 or K60_006040 or K60_031610 or K60_031640 | -
ATP:dUDP phosphotransferase | H(+) + ATP + dUDP <-> dUTP(3-) + ADP | intracellular | 2.7.4.6 | K60_025410 | -
ATP:dUMP phosphotransferase | dUDP + ADP <-> dUMP + ATP | intracellular | 2.7.4.14, 2.7.4.22, 2.7.4.25, 2.7.4.4, 2.7.4.9, 2.7.4.- | K60_033760 | -
2'-Deoxycytidine diphosphate:oxidized-thioredoxin 2'-oxidoreductase | thioredoxin + CDP <-> thioredoxin disulfide + H2O + dCDP | intracellular | 1.17.4.1 | K60_002540 or K60_006040 or K60_031610 or K60_031640 | -
ATP:dCMP phosphotransferase | dCDP + ADP <-> dCMP(2-) + ATP | intracellular | 2.7.4.14, 2.7.4.25, 2.7.4.- | K60_017990 | -
dCDP nucleotidohydrolase | H2O + dCDP <-> H(+) + dCMP(2-) + phosphate | intracellular | 3.6.1.12, 3.6.1.15, 3.6.1.19, 3.6.1.6, 3.6.1.9 | K60_017990 | -
deoxythymidine triphosphate:DNA deoxynucleotidyltransferase (DNA-directed) | diphosphate(3-) + DNA <-> dTTP(3-) + DNA | intracellular | 2.7.7.7 | K60_000020 or K60_016470 or K60_017120 or K60_022730 or K60_025030 or K60_037770 or K60_038510 or K60_038610 | -
ATP:dTDP phosphotransferase | H(+) + dTDP + ATP <-> dTTP(3-) + ADP | intracellular | 2.7.4.6 | K60_025410 | -
CTP aminohydrolase | H(+) + H2O + CTP(3-) <-> UTP (3-) + NH4(+) | intracellular | 3.5.4.13 | K60_003420 | -
UTP:ammonia ligase (ADP-forming) | 2 H(+) + CTP(3-) + ADP + phosphate <-> UTP (3-) + NH4(+) + ATP | intracellular | 6.3.4.2 | K60_017840 | -
Cytidine aminohydrolase | H(+) + H2O + cytidine <-> NH4(+) + uridine | intracellular | 3.5.4.5 | K60_034470 | -
Deoxycytidine aminohydrolase | H(+) + H2O + 2'-deoxycytidine <-> NH4(+) + 2'-deoxyuridine | intracellular | 3.5.4.14, 3.5.4.5 | K60_034470 | -
deoxyuridine:orthophosphate 2-deoxy-D-ribosyltransferase | 2'-deoxyuridine + phosphate <-> uracil + 2-deoxy-alpha-D-ribose 1-phosphate(2-) | intracellular | 2.4.2.1, 2.4.2.2, 2.4.2.23, 2.4.2.4 | K60_034370 or K60_034460 | -
thymidine:phosphate deoxy-alpha-D-ribosyltransferase | thymidine + phosphate <-> thymine + 2-deoxy-alpha-D-ribose 1-phosphate(2-) | intracellular | 2.4.2.2, 2.4.2.4 | K60_034460 | -
ATP:UDP phosphotransferase | H(+) + UDP + ATP <-> UTP (3-) + ADP | intracellular | 2.7.4.6 | K60_025410 | -
UTP:L-glutamine amido-ligase (ADP-forming) | 2 H(+) + CTP(3-) + ADP + L-glutamate + phosphate <-> UTP (3-) + H2O + ATP + L-glutamine zwitterion | intracellular | 6.3.4.2 | K60_017840 | -
hydrogen-carbonate:L-glutamine amido-ligase (ADP-forming, carbamate-phosphorylating) | H2O + 2 ATP + L-glutamine zwitterion + bicarbonate <-> 2 H(+) + carbamoyl phosphate(2-) + 2 ADP + L-glutamate + phosphate | intracellular | 6.3.5.5 | K60_014850 or K60_014860 | -
carbamoyl-phosphate:L-aspartate carbamoyltransferase | H(+) + N-carbamoyl-L-aspartate(2-) + phosphate <-> carbamoyl phosphate(2-) + L-aspartate(1-) | intracellular | 2.1.3.2 | K60_014820 | -
(S)-dihydroorotate:fumarate oxidoreductase | orotate + succinate(2-) <-> (S)-dihydroorotate + fumarate(2-) | intracellular | 1.3.98.1 | K60_022210 | -
(S)-dihydroorotate amidohydrolase | H2O + (S)-dihydroorotate <-> H(+) + N-carbamoyl-L-aspartate(2-) | intracellular | 3.5.2.3 | K60_014830 | -
(S)-dihydroorotate:quinone oxidoreductase | orotate + a quinol <-> a quinone + (S)-dihydroorotate | intracellular | 1.3.5.2 | K60_022210 | -
(S)-dihydroorotate:NAD+ oxidoreductase | H(+) + NADH(2-) + orotate <-> (S)-dihydroorotate + NAD(+) | intracellular | 1.3.1.14, 1.3.3.2, 1.3.99.11 | K60_022210 | -
ATP:CDP phosphotransferase | H(+) + CDP + ATP <-> CTP(3-) + ADP | intracellular | 2.7.4.3, 2.7.4.6 | K60_025410 | -
ATP:CMP phosphotransferase | CDP + ADP <-> ATP + CMP | intracellular | 2.7.4.14, 2.7.4.25, 2.7.4.3 | K60_017990 | -